Reactions with no subsystem in an organism or community that the file does not name (part 64 of 112)
Subsystem of pcSecKmarx (edkerk/pcSecYeastSpecies), a genome-scale metabolic model of an organism or community that the file does not name. It holds 17112 reactions and 738 genes.

- 2 H2O + 2 GTP + KLMA 40309 translocate 2 -> H+ + 2 phosphate + 2 GDP + KLMA 40309 translocate 3 in the cytoplasm. Biding of KLMA_40309-SRPC-SRC to the translocator SEC61C alternative SRCPC and SRC dissociation, no gene assigned.
- KLMA 40310 peptide -> KLMA 40310 folding in the cytoplasm. KLMA_40310 folding into c, no gene assigned.
- KLMA 40310 folding -> KLMA 40310 misfolding in the cytoplasm. KLMA_40310 Misfolding, no gene assigned.
- KLMA 40310 misfolding -> KLMA 40310 subunit in the cytoplasm. KLMA_40310 Misfolding, no gene assigned.
- 436 ATP + 436 H2O + KLMA 40310 subunit -> 436 H+ + 436 ADP + 436 phosphate + 28 L-glycine + 22 L-serine + 29 L-glutamate + 12 L-glutamine + 19 L-aspartate + 19 L-alanine + 17 L-asparagine + 18 L-arginine + 14 L-threonine + 8 L-cysteine + 3 L-tryptophan + 7 L-methionine + 35 L-leucine + 23 L-valine + 19 L-isoleucine + 18 L-lysine + 13 L-proline + 5 L-histidine + 10 L-phenylalanine + 18 L-tyrosine in the cytoplasm. r_KLMA_40310_subunit_degradation, no gene assigned.
- KLMA 40337 peptide -> KLMA 40337 translocate 1 in the cytoplasm. KLMA_40337 signal peptide recognition, no gene assigned.
- KLMA 40337 translocate 1 -> KLMA 40337 translocate 2 in the cytoplasm. KLMA_40337 signal peptide recognition, no gene assigned.
- 2 H2O + 2 GTP + KLMA 40337 translocate 2 -> H+ + 2 phosphate + 2 GDP + KLMA 40337 translocate 3 in the cytoplasm. Biding of KLMA_40337-SRPC-SRC to the translocator SEC61C SRCPC and SRC dissociation, no gene assigned.
- 2 H2O + 2 GTP + KLMA 40337 translocate 2 -> H+ + 2 phosphate + 2 GDP + KLMA 40337 translocate 3 in the cytoplasm. Biding of KLMA_40337-SRPC-SRC to the translocator SEC61C alternative SRCPC and SRC dissociation, no gene assigned.
- KLMA 40338 peptide -> KLMA 40338 folding in the cytoplasm. KLMA_40338 folding into c, no gene assigned.
- KLMA 40338 folding -> KLMA 40338 misfolding in the cytoplasm. KLMA_40338 Misfolding, no gene assigned.
- KLMA 40338 misfolding -> KLMA 40338 subunit in the cytoplasm. KLMA_40338 Misfolding, no gene assigned.
- 386 ATP + 386 H2O + KLMA 40338 subunit -> 386 H+ + 386 ADP + 386 phosphate + 21 L-glycine + 25 L-serine + 20 L-glutamate + 8 L-glutamine + 19 L-aspartate + 22 L-alanine + 7 L-asparagine + 13 L-arginine + 16 L-threonine + 5 L-cysteine + L-tryptophan + 10 L-methionine + 27 L-leucine + 27 L-valine + 24 L-isoleucine + 24 L-lysine + 12 L-proline + 3 L-histidine + 8 L-phenylalanine + 6 L-tyrosine in the cytoplasm. r_KLMA_40338_subunit_degradation, no gene assigned.
- KLMA 40342 peptide -> KLMA 40342 folding in the cytoplasm. KLMA_40342 folding into c, no gene assigned.
- KLMA 40342 folding -> KLMA 40342 misfolding in the cytoplasm. KLMA_40342 Misfolding, no gene assigned.
- KLMA 40342 misfolding -> KLMA 40342 subunit in the cytoplasm. KLMA_40342 Misfolding, no gene assigned.
- 678 ATP + 678 H2O + KLMA 40342 subunit -> 678 H+ + 678 ADP + 678 phosphate + 27 L-glycine + 38 L-serine + 36 L-glutamate + 19 L-glutamine + 28 L-aspartate + 42 L-alanine + 27 L-asparagine + 15 L-arginine + 35 L-threonine + 7 L-cysteine + 2 L-tryptophan + 14 L-methionine + 49 L-leucine + 46 L-valine + 43 L-isoleucine + 37 L-lysine + 18 L-proline + 9 L-histidine + 16 L-phenylalanine + 15 L-tyrosine in the cytoplasm. r_KLMA_40342_subunit_degradation, no gene assigned.
- KLMA 40343 peptide -> KLMA 40343 translocate 1 in the cytoplasm. KLMA_40343 signal peptide recognition, no gene assigned.
- KLMA 40343 translocate 1 -> KLMA 40343 translocate 2 in the cytoplasm. KLMA_40343 signal peptide recognition, no gene assigned.
- 2 H2O + 2 GTP + KLMA 40343 translocate 2 -> H+ + 2 phosphate + 2 GDP + KLMA 40343 translocate 3 in the cytoplasm. Biding of KLMA_40343-SRPC-SRC to the translocator SEC61C SRCPC and SRC dissociation, no gene assigned.
- 2 H2O + 2 GTP + KLMA 40343 translocate 2 -> H+ + 2 phosphate + 2 GDP + KLMA 40343 translocate 3 in the cytoplasm. Biding of KLMA_40343-SRPC-SRC to the translocator SEC61C alternative SRCPC and SRC dissociation, no gene assigned.
- KLMA 40359 peptide -> KLMA 40359 translocate 1 in the cytoplasm. KLMA_40359 signal peptide recognition, no gene assigned.
- KLMA 40359 translocate 1 -> KLMA 40359 translocate 2 in the cytoplasm. KLMA_40359 signal peptide recognition, no gene assigned.
- 2 H2O + 2 GTP + KLMA 40359 translocate 2 -> H+ + 2 phosphate + 2 GDP + KLMA 40359 translocate 3 in the cytoplasm. Biding of KLMA_40359-SRPC-SRC to the translocator SEC61C SRCPC and SRC dissociation, no gene assigned.
- 2 H2O + 2 GTP + KLMA 40359 translocate 2 -> H+ + 2 phosphate + 2 GDP + KLMA 40359 translocate 3 in the cytoplasm. Biding of KLMA_40359-SRPC-SRC to the translocator SEC61C alternative SRCPC and SRC dissociation, no gene assigned.
- KLMA 40361 peptide -> KLMA 40361 translocate 1 in the cytoplasm. KLMA_40361 signal peptide recognition, no gene assigned.
- KLMA 40361 translocate 1 -> KLMA 40361 translocate 2 in the cytoplasm. KLMA_40361 signal peptide recognition, no gene assigned.
- 2 H2O + 2 GTP + KLMA 40361 translocate 2 -> H+ + 2 phosphate + 2 GDP + KLMA 40361 translocate 3 in the cytoplasm. Biding of KLMA_40361-SRPC-SRC to the translocator SEC61C SRCPC and SRC dissociation, no gene assigned.
- 2 H2O + 2 GTP + KLMA 40361 translocate 2 -> H+ + 2 phosphate + 2 GDP + KLMA 40361 translocate 3 in the cytoplasm. Biding of KLMA_40361-SRPC-SRC to the translocator SEC61C alternative SRCPC and SRC dissociation, no gene assigned.
- KLMA 40362 peptide -> KLMA 40362 folding in the cytoplasm. KLMA_40362 folding into c, no gene assigned.
- KLMA 40362 folding -> KLMA 40362 misfolding in the cytoplasm. KLMA_40362 Misfolding, no gene assigned.
- KLMA 40362 misfolding -> KLMA 40362 subunit in the cytoplasm. KLMA_40362 Misfolding, no gene assigned.
- 2380 ATP + 2380 H2O + KLMA 40362 subunit -> 2380 H+ + 2380 ADP + 2380 phosphate + 149 L-glycine + 114 L-serine + 138 L-glutamate + 46 L-glutamine + 109 L-aspartate + 137 L-alanine + 74 L-asparagine + 76 L-arginine + 99 L-threonine + 26 L-cysteine + 23 L-tryptophan + 26 L-methionine + 154 L-leucine + 143 L-valine + 118 L-isoleucine + 131 L-lysine + 99 L-proline + 25 L-histidine + 77 L-phenylalanine + 68 L-tyrosine in the cytoplasm. r_KLMA_40362_subunit_degradation, no gene assigned.
- KLMA 40365 peptide -> KLMA 40365 folding in the cytoplasm. KLMA_40365 folding into c, no gene assigned.
- KLMA 40365 folding -> KLMA 40365 misfolding in the cytoplasm. KLMA_40365 Misfolding, no gene assigned.
- KLMA 40365 misfolding -> KLMA 40365 subunit in the cytoplasm. KLMA_40365 Misfolding, no gene assigned.
- 393 ATP + 393 H2O + KLMA 40365 subunit -> 393 H+ + 393 ADP + 393 phosphate + 27 L-glycine + 26 L-serine + 21 L-glutamate + 15 L-glutamine + 13 L-aspartate + 17 L-alanine + 9 L-asparagine + 16 L-arginine + 11 L-threonine + 4 L-cysteine + 6 L-methionine + 29 L-leucine + 28 L-valine + 15 L-isoleucine + 29 L-lysine + 15 L-proline + 3 L-histidine + 14 L-phenylalanine + 6 L-tyrosine in the cytoplasm. r_KLMA_40365_subunit_degradation, no gene assigned.
- KLMA 40368 peptide -> KLMA 40368 translocate 1 in the cytoplasm. KLMA_40368_Post_translation_PSTA_sec_RAC_complex, no gene assigned.
- ATP + H2O + KLMA 40368 translocate 1 -> H+ + ADP + phosphate + KLMA 40368 translocate 2 in the cytoplasm. KLMA_40368_Post_translation_PSTA_sec_Ssa1_Ydj1_Snl1_complex, no gene assigned.
- KLMA 40368 translocate 2 -> KLMA 40368 translocate 3 in the cytoplasm. KLMA_40368_Post_translation_PSTA_sec_SEC61SEC63C_complex, no gene assigned.
- KLMA 40378 peptide -> KLMA 40378 folding in the cytoplasm. KLMA_40378 folding into c, no gene assigned.
- KLMA 40378 folding -> KLMA 40378 misfolding in the cytoplasm. KLMA_40378 Misfolding, no gene assigned.
- KLMA 40378 misfolding -> KLMA 40378 subunit in the cytoplasm. KLMA_40378 Misfolding, no gene assigned.
- 651 ATP + 651 H2O + KLMA 40378 subunit -> 651 H+ + 651 ADP + 651 phosphate + 33 L-glycine + 35 L-serine + 32 L-glutamate + 18 L-glutamine + 39 L-aspartate + 33 L-alanine + 20 L-asparagine + 21 L-arginine + 27 L-threonine + 12 L-cysteine + 8 L-tryptophan + 7 L-methionine + 51 L-leucine + 29 L-valine + 27 L-isoleucine + 33 L-lysine + 22 L-proline + 15 L-histidine + 22 L-phenylalanine + 18 L-tyrosine in the cytoplasm. r_KLMA_40378_subunit_degradation, no gene assigned.
- KLMA 40388 peptide -> KLMA 40388 folding in the cytoplasm. KLMA_40388 folding into c, no gene assigned.
- KLMA 40388 folding -> KLMA 40388 misfolding in the cytoplasm. KLMA_40388 Misfolding, no gene assigned.
- KLMA 40388 misfolding -> KLMA 40388 subunit in the cytoplasm. KLMA_40388 Misfolding, no gene assigned.
- 469 ATP + 469 H2O + KLMA 40388 subunit -> 469 H+ + 469 ADP + 469 phosphate + 29 L-glycine + 25 L-serine + 24 L-glutamate + 6 L-glutamine + 23 L-aspartate + 37 L-alanine + 17 L-asparagine + 11 L-arginine + 19 L-threonine + 3 L-cysteine + 3 L-tryptophan + 9 L-methionine + 25 L-leucine + 24 L-valine + 20 L-isoleucine + 28 L-lysine + 17 L-proline + 11 L-histidine + 17 L-phenylalanine + 14 L-tyrosine in the cytoplasm. r_KLMA_40388_subunit_degradation, no gene assigned.
- KLMA 40391 peptide -> KLMA 40391 translocate 1 in the cytoplasm. KLMA_40391 signal peptide recognition, no gene assigned.
- KLMA 40391 translocate 1 -> KLMA 40391 translocate 2 in the cytoplasm. KLMA_40391 signal peptide recognition, no gene assigned.
- 2 H2O + 2 GTP + KLMA 40391 translocate 2 -> H+ + 2 phosphate + 2 GDP + KLMA 40391 translocate 3 in the cytoplasm. Biding of KLMA_40391-SRPC-SRC to the translocator SEC61C SRCPC and SRC dissociation, no gene assigned.
- 2 H2O + 2 GTP + KLMA 40391 translocate 2 -> H+ + 2 phosphate + 2 GDP + KLMA 40391 translocate 3 in the cytoplasm. Biding of KLMA_40391-SRPC-SRC to the translocator SEC61C alternative SRCPC and SRC dissociation, no gene assigned.
- KLMA 40417 peptide -> KLMA 40417 translocate 1 in the cytoplasm. KLMA_40417_Post_translation_PSTA_sec_RAC_complex, no gene assigned.
- ATP + H2O + KLMA 40417 translocate 1 -> H+ + ADP + phosphate + KLMA 40417 translocate 2 in the cytoplasm. KLMA_40417_Post_translation_PSTA_sec_Ssa1_Ydj1_Snl1_complex, no gene assigned.
- KLMA 40417 translocate 2 -> KLMA 40417 translocate 3 in the cytoplasm. KLMA_40417_Post_translation_PSTA_sec_SEC61SEC63C_complex, no gene assigned.
- KLMA 40418 peptide -> KLMA 40418 folding in the cytoplasm. KLMA_40418 folding into c, no gene assigned.
- KLMA 40418 folding -> KLMA 40418 misfolding in the cytoplasm. KLMA_40418 Misfolding, no gene assigned.
- KLMA 40418 misfolding -> KLMA 40418 subunit in the cytoplasm. KLMA_40418 Misfolding, no gene assigned.
- 544 ATP + 544 H2O + KLMA 40418 subunit -> 544 H+ + 544 ADP + 544 phosphate + 34 L-glycine + 38 L-serine + 29 L-glutamate + 14 L-glutamine + 19 L-aspartate + 28 L-alanine + 17 L-asparagine + 11 L-arginine + 19 L-threonine + 9 L-cysteine + 3 L-tryptophan + 8 L-methionine + 50 L-leucine + 30 L-valine + 31 L-isoleucine + 27 L-lysine + 15 L-proline + 9 L-histidine + 19 L-phenylalanine + 10 L-tyrosine in the cytoplasm. r_KLMA_40418_subunit_degradation, no gene assigned.
- KLMA 40419 peptide -> KLMA 40419 translocate 1 in the cytoplasm. KLMA_40419_Post_translation_PSTA_sec_RAC_complex, no gene assigned.
- ATP + H2O + KLMA 40419 translocate 1 -> H+ + ADP + phosphate + KLMA 40419 translocate 2 in the cytoplasm. KLMA_40419_Post_translation_PSTA_sec_Ssa1_Ydj1_Snl1_complex, no gene assigned.
- KLMA 40419 translocate 2 -> KLMA 40419 translocate 3 in the cytoplasm. KLMA_40419_Post_translation_PSTA_sec_SEC61SEC63C_complex, no gene assigned.
- KLMA 40426 peptide -> KLMA 40426 folding in the cytoplasm. KLMA_40426 folding into c, no gene assigned.
- KLMA 40426 folding -> KLMA 40426 misfolding in the cytoplasm. KLMA_40426 Misfolding, no gene assigned.
- KLMA 40426 misfolding -> KLMA 40426 subunit in the cytoplasm. KLMA_40426 Misfolding, no gene assigned.
- 552 ATP + 552 H2O + KLMA 40426 subunit -> 552 H+ + 552 ADP + 552 phosphate + 16 L-glycine + 21 L-serine + 32 L-glutamate + 16 L-glutamine + 28 L-aspartate + 18 L-alanine + 26 L-asparagine + 20 L-arginine + 21 L-threonine + 6 L-cysteine + 10 L-tryptophan + 14 L-methionine + 29 L-leucine + 20 L-valine + 41 L-isoleucine + 49 L-lysine + 15 L-proline + 14 L-histidine + 12 L-phenylalanine + 18 L-tyrosine in the cytoplasm. r_KLMA_40426_subunit_degradation, no gene assigned.
- KLMA 40436 peptide -> KLMA 40436 translocate 1 in the cytoplasm. KLMA_40436 signal peptide recognition, no gene assigned.
- KLMA 40436 translocate 1 -> KLMA 40436 translocate 2 in the cytoplasm. KLMA_40436 signal peptide recognition, no gene assigned.
- 2 H2O + 2 GTP + KLMA 40436 translocate 2 -> H+ + 2 phosphate + 2 GDP + KLMA 40436 translocate 3 in the cytoplasm. Biding of KLMA_40436-SRPC-SRC to the translocator SEC61C SRCPC and SRC dissociation, no gene assigned.
- 2 H2O + 2 GTP + KLMA 40436 translocate 2 -> H+ + 2 phosphate + 2 GDP + KLMA 40436 translocate 3 in the cytoplasm. Biding of KLMA_40436-SRPC-SRC to the translocator SEC61C alternative SRCPC and SRC dissociation, no gene assigned.
- KLMA 40445 peptide -> KLMA 40445 translocate 1 in the cytoplasm. KLMA_40445 signal peptide recognition, no gene assigned.
- KLMA 40445 translocate 1 -> KLMA 40445 translocate 2 in the cytoplasm. KLMA_40445 signal peptide recognition, no gene assigned.
- 2 H2O + 2 GTP + KLMA 40445 translocate 2 -> H+ + 2 phosphate + 2 GDP + KLMA 40445 translocate 3 in the cytoplasm. Biding of KLMA_40445-SRPC-SRC to the translocator SEC61C SRCPC and SRC dissociation, no gene assigned.
- 2 H2O + 2 GTP + KLMA 40445 translocate 2 -> H+ + 2 phosphate + 2 GDP + KLMA 40445 translocate 3 in the cytoplasm. Biding of KLMA_40445-SRPC-SRC to the translocator SEC61C alternative SRCPC and SRC dissociation, no gene assigned.
- KLMA 40459 peptide -> KLMA 40459 translocate 1 in the cytoplasm. KLMA_40459 signal peptide recognition, no gene assigned.
- KLMA 40459 translocate 1 -> KLMA 40459 translocate 2 in the cytoplasm. KLMA_40459 signal peptide recognition, no gene assigned.
- 2 H2O + 2 GTP + KLMA 40459 translocate 2 -> H+ + 2 phosphate + 2 GDP + KLMA 40459 translocate 3 in the cytoplasm. Biding of KLMA_40459-SRPC-SRC to the translocator SEC61C SRCPC and SRC dissociation, no gene assigned.
- 2 H2O + 2 GTP + KLMA 40459 translocate 2 -> H+ + 2 phosphate + 2 GDP + KLMA 40459 translocate 3 in the cytoplasm. Biding of KLMA_40459-SRPC-SRC to the translocator SEC61C alternative SRCPC and SRC dissociation, no gene assigned.
- KLMA 40467 peptide -> KLMA 40467 translocate 1 in the cytoplasm. KLMA_40467 signal peptide recognition, no gene assigned.
- KLMA 40467 translocate 1 -> KLMA 40467 translocate 2 in the cytoplasm. KLMA_40467 signal peptide recognition, no gene assigned.
- 2 H2O + 2 GTP + KLMA 40467 translocate 2 -> H+ + 2 phosphate + 2 GDP + KLMA 40467 translocate 3 in the cytoplasm. Biding of KLMA_40467-SRPC-SRC to the translocator SEC61C SRCPC and SRC dissociation, no gene assigned.
- 2 H2O + 2 GTP + KLMA 40467 translocate 2 -> H+ + 2 phosphate + 2 GDP + KLMA 40467 translocate 3 in the cytoplasm. Biding of KLMA_40467-SRPC-SRC to the translocator SEC61C alternative SRCPC and SRC dissociation, no gene assigned.
- KLMA 40468 peptide -> KLMA 40468 translocate 1 in the cytoplasm. KLMA_40468 signal peptide recognition, no gene assigned.
- KLMA 40468 translocate 1 -> KLMA 40468 translocate 2 in the cytoplasm. KLMA_40468 signal peptide recognition, no gene assigned.
- 2 H2O + 2 GTP + KLMA 40468 translocate 2 -> H+ + 2 phosphate + 2 GDP + KLMA 40468 translocate 3 in the cytoplasm. Biding of KLMA_40468-SRPC-SRC to the translocator SEC61C SRCPC and SRC dissociation, no gene assigned.
- 2 H2O + 2 GTP + KLMA 40468 translocate 2 -> H+ + 2 phosphate + 2 GDP + KLMA 40468 translocate 3 in the cytoplasm. Biding of KLMA_40468-SRPC-SRC to the translocator SEC61C alternative SRCPC and SRC dissociation, no gene assigned.
- KLMA 40471 peptide -> KLMA 40471 translocate 1 in the cytoplasm. KLMA_40471 signal peptide recognition, no gene assigned.
- KLMA 40471 translocate 1 -> KLMA 40471 translocate 2 in the cytoplasm. KLMA_40471 signal peptide recognition, no gene assigned.
- 2 H2O + 2 GTP + KLMA 40471 translocate 2 -> H+ + 2 phosphate + 2 GDP + KLMA 40471 translocate 3 in the cytoplasm. Biding of KLMA_40471-SRPC-SRC to the translocator SEC61C SRCPC and SRC dissociation, no gene assigned.
- 2 H2O + 2 GTP + KLMA 40471 translocate 2 -> H+ + 2 phosphate + 2 GDP + KLMA 40471 translocate 3 in the cytoplasm. Biding of KLMA_40471-SRPC-SRC to the translocator SEC61C alternative SRCPC and SRC dissociation, no gene assigned.
- KLMA 40472 peptide -> KLMA 40472 folding in the cytoplasm. KLMA_40472 folding into c, no gene assigned.
- KLMA 40472 folding -> KLMA 40472 misfolding in the cytoplasm. KLMA_40472 Misfolding, no gene assigned.
- KLMA 40472 misfolding -> KLMA 40472 subunit in the cytoplasm. KLMA_40472 Misfolding, no gene assigned.
- 1978 ATP + 1978 H2O + KLMA 40472 subunit -> 1978 H+ + 1978 ADP + 1978 phosphate + 92 L-glycine + 112 L-serine + 93 L-glutamate + 42 L-glutamine + 114 L-aspartate + 90 L-alanine + 76 L-asparagine + 81 L-arginine + 70 L-threonine + 21 L-cysteine + 27 L-tryptophan + 25 L-methionine + 146 L-leucine + 90 L-valine + 88 L-isoleucine + 89 L-lysine + 77 L-proline + 36 L-histidine + 72 L-phenylalanine + 82 L-tyrosine in the cytoplasm. r_KLMA_40472_subunit_degradation, no gene assigned.
- KLMA 40486 peptide -> KLMA 40486 translocate 1 in the cytoplasm. KLMA_40486 signal peptide recognition, no gene assigned.
- KLMA 40486 translocate 1 -> KLMA 40486 translocate 2 in the cytoplasm. KLMA_40486 signal peptide recognition, no gene assigned.
- 2 H2O + 2 GTP + KLMA 40486 translocate 2 -> H+ + 2 phosphate + 2 GDP + KLMA 40486 translocate 3 in the cytoplasm. Biding of KLMA_40486-SRPC-SRC to the translocator SEC61C SRCPC and SRC dissociation, no gene assigned.
- 2 H2O + 2 GTP + KLMA 40486 translocate 2 -> H+ + 2 phosphate + 2 GDP + KLMA 40486 translocate 3 in the cytoplasm. Biding of KLMA_40486-SRPC-SRC to the translocator SEC61C alternative SRCPC and SRC dissociation, no gene assigned.
- KLMA 40487 peptide -> KLMA 40487 folding in the cytoplasm. KLMA_40487 folding into c, no gene assigned.
- KLMA 40487 folding -> KLMA 40487 misfolding in the cytoplasm. KLMA_40487 Misfolding, no gene assigned.
- KLMA 40487 misfolding -> KLMA 40487 subunit in the cytoplasm. KLMA_40487 Misfolding, no gene assigned.
- 444 ATP + 444 H2O + KLMA 40487 subunit -> 444 H+ + 444 ADP + 444 phosphate + 22 L-glycine + 21 L-serine + 33 L-glutamate + 6 L-glutamine + 16 L-aspartate + 14 L-alanine + 16 L-asparagine + 18 L-arginine + 16 L-threonine + 6 L-cysteine + 3 L-tryptophan + 9 L-methionine + 28 L-leucine + 30 L-valine + 26 L-isoleucine + 20 L-lysine + 16 L-proline + 10 L-histidine + 16 L-phenylalanine + 17 L-tyrosine in the cytoplasm. r_KLMA_40487_subunit_degradation, no gene assigned.
- KLMA 40491 peptide -> KLMA 40491 translocate 1 in the cytoplasm. KLMA_40491 signal peptide recognition, no gene assigned.
- KLMA 40491 translocate 1 -> KLMA 40491 translocate 2 in the cytoplasm. KLMA_40491 signal peptide recognition, no gene assigned.
- 2 H2O + 2 GTP + KLMA 40491 translocate 2 -> H+ + 2 phosphate + 2 GDP + KLMA 40491 translocate 3 in the cytoplasm. Biding of KLMA_40491-SRPC-SRC to the translocator SEC61C SRCPC and SRC dissociation, no gene assigned.
- 2 H2O + 2 GTP + KLMA 40491 translocate 2 -> H+ + 2 phosphate + 2 GDP + KLMA 40491 translocate 3 in the cytoplasm. Biding of KLMA_40491-SRPC-SRC to the translocator SEC61C alternative SRCPC and SRC dissociation, no gene assigned.
- KLMA 40494 peptide -> KLMA 40494 folding in the cytoplasm. KLMA_40494 folding into c, no gene assigned.
- KLMA 40494 folding -> KLMA 40494 misfolding in the cytoplasm. KLMA_40494 Misfolding, no gene assigned.
- KLMA 40494 misfolding -> KLMA 40494 subunit in the cytoplasm. KLMA_40494 Misfolding, no gene assigned.
- 1856 ATP + 1856 H2O + KLMA 40494 subunit -> 1856 H+ + 1856 ADP + 1856 phosphate + 89 L-glycine + 119 L-serine + 104 L-glutamate + 46 L-glutamine + 95 L-aspartate + 106 L-alanine + 71 L-asparagine + 52 L-arginine + 71 L-threonine + 7 L-cysteine + 16 L-tryptophan + 16 L-methionine + 155 L-leucine + 104 L-valine + 72 L-isoleucine + 106 L-lysine + 63 L-proline + 24 L-histidine + 61 L-phenylalanine + 52 L-tyrosine in the cytoplasm. r_KLMA_40494_subunit_degradation, no gene assigned.
- KLMA 40502 peptide -> KLMA 40502 folding in the cytoplasm. KLMA_40502 folding into c, no gene assigned.
- KLMA 40502 folding -> KLMA 40502 misfolding in the cytoplasm. KLMA_40502 Misfolding, no gene assigned.
- KLMA 40502 misfolding -> KLMA 40502 subunit in the cytoplasm. KLMA_40502 Misfolding, no gene assigned.
- 278 ATP + 278 H2O + KLMA 40502 subunit -> 278 H+ + 278 ADP + 278 phosphate + 12 L-glycine + 9 L-serine + 16 L-glutamate + 13 L-glutamine + 16 L-aspartate + 12 L-alanine + 10 L-asparagine + 10 L-arginine + 12 L-threonine + 2 L-cysteine + 3 L-tryptophan + 5 L-methionine + 21 L-leucine + 11 L-valine + 22 L-isoleucine + 16 L-lysine + 7 L-proline + 6 L-histidine + 6 L-phenylalanine + 6 L-tyrosine in the cytoplasm. r_KLMA_40502_subunit_degradation, no gene assigned.
- KLMA 40509 peptide -> KLMA 40509 translocate 1 in the cytoplasm. KLMA_40509 signal peptide recognition, no gene assigned.
- KLMA 40509 translocate 1 -> KLMA 40509 translocate 2 in the cytoplasm. KLMA_40509 signal peptide recognition, no gene assigned.
- 2 H2O + 2 GTP + KLMA 40509 translocate 2 -> H+ + 2 phosphate + 2 GDP + KLMA 40509 translocate 3 in the cytoplasm. Biding of KLMA_40509-SRPC-SRC to the translocator SEC61C SRCPC and SRC dissociation, no gene assigned.
- 2 H2O + 2 GTP + KLMA 40509 translocate 2 -> H+ + 2 phosphate + 2 GDP + KLMA 40509 translocate 3 in the cytoplasm. Biding of KLMA_40509-SRPC-SRC to the translocator SEC61C alternative SRCPC and SRC dissociation, no gene assigned.
- KLMA 40510 peptide -> KLMA 40510 folding in the cytoplasm. KLMA_40510 folding into c, no gene assigned.
- KLMA 40510 folding -> KLMA 40510 misfolding in the cytoplasm. KLMA_40510 Misfolding, no gene assigned.
- KLMA 40510 misfolding -> KLMA 40510 subunit in the cytoplasm. KLMA_40510 Misfolding, no gene assigned.
- 899 ATP + 899 H2O + KLMA 40510 subunit -> 899 H+ + 899 ADP + 899 phosphate + 39 L-glycine + 55 L-serine + 63 L-glutamate + 28 L-glutamine + 41 L-aspartate + 43 L-alanine + 32 L-asparagine + 30 L-arginine + 37 L-threonine + 11 L-cysteine + 6 L-tryptophan + 12 L-methionine + 65 L-leucine + 47 L-valine + 39 L-isoleucine + 46 L-lysine + 25 L-proline + 17 L-histidine + 34 L-phenylalanine + 23 L-tyrosine in the cytoplasm. r_KLMA_40510_subunit_degradation, no gene assigned.
- KLMA 40511 peptide -> KLMA 40511 translocate 1 in the cytoplasm. KLMA_40511 signal peptide recognition, no gene assigned.
- KLMA 40511 translocate 1 -> KLMA 40511 translocate 2 in the cytoplasm. KLMA_40511 signal peptide recognition, no gene assigned.
- 2 H2O + 2 GTP + KLMA 40511 translocate 2 -> H+ + 2 phosphate + 2 GDP + KLMA 40511 translocate 3 in the cytoplasm. Biding of KLMA_40511-SRPC-SRC to the translocator SEC61C SRCPC and SRC dissociation, no gene assigned.
- 2 H2O + 2 GTP + KLMA 40511 translocate 2 -> H+ + 2 phosphate + 2 GDP + KLMA 40511 translocate 3 in the cytoplasm. Biding of KLMA_40511-SRPC-SRC to the translocator SEC61C alternative SRCPC and SRC dissociation, no gene assigned.
- KLMA 40512 peptide -> KLMA 40512 folding in the cytoplasm. KLMA_40512 folding into c, no gene assigned.
- KLMA 40512 folding -> KLMA 40512 misfolding in the cytoplasm. KLMA_40512 Misfolding, no gene assigned.
- KLMA 40512 misfolding -> KLMA 40512 subunit in the cytoplasm. KLMA_40512 Misfolding, no gene assigned.
- 451 ATP + 451 H2O + KLMA 40512 subunit -> 451 H+ + 451 ADP + 451 phosphate + 23 L-glycine + 19 L-serine + 18 L-glutamate + 12 L-glutamine + 28 L-aspartate + 36 L-alanine + 11 L-asparagine + 20 L-arginine + 21 L-threonine + 3 L-cysteine + 8 L-tryptophan + 5 L-methionine + 17 L-leucine + 27 L-valine + 24 L-isoleucine + 20 L-lysine + 15 L-proline + 16 L-histidine + 16 L-phenylalanine + 9 L-tyrosine in the cytoplasm. r_KLMA_40512_subunit_degradation, no gene assigned.
- KLMA 40523 peptide -> KLMA 40523 folding in the cytoplasm. KLMA_40523 folding into c, no gene assigned.
- KLMA 40523 folding -> KLMA 40523 misfolding in the cytoplasm. KLMA_40523 Misfolding, no gene assigned.
- KLMA 40523 misfolding -> KLMA 40523 subunit in the cytoplasm. KLMA_40523 Misfolding, no gene assigned.
- 1482 ATP + 1482 H2O + KLMA 40523 subunit -> 1482 H+ + 1482 ADP + 1482 phosphate + 56 L-glycine + 99 L-serine + 82 L-glutamate + 36 L-glutamine + 80 L-aspartate + 59 L-alanine + 56 L-asparagine + 52 L-arginine + 61 L-threonine + 13 L-cysteine + 10 L-tryptophan + 28 L-methionine + 102 L-leucine + 67 L-valine + 71 L-isoleucine + 101 L-lysine + 63 L-proline + 26 L-histidine + 52 L-phenylalanine + 27 L-tyrosine in the cytoplasm. r_KLMA_40523_subunit_degradation, no gene assigned.
- KLMA 40524 peptide -> KLMA 40524 folding in the cytoplasm. KLMA_40524 folding into c, no gene assigned.
- KLMA 40524 folding -> KLMA 40524 misfolding in the cytoplasm. KLMA_40524 Misfolding, no gene assigned.
- KLMA 40524 misfolding -> KLMA 40524 subunit in the cytoplasm. KLMA_40524 Misfolding, no gene assigned.
- 542 ATP + 542 H2O + KLMA 40524 subunit -> 542 H+ + 542 ADP + 542 phosphate + 29 L-glycine + 31 L-serine + 31 L-glutamate + 14 L-glutamine + 30 L-aspartate + 29 L-alanine + 18 L-asparagine + 21 L-arginine + 18 L-threonine + 8 L-cysteine + L-tryptophan + 12 L-methionine + 28 L-leucine + 36 L-valine + 35 L-isoleucine + 29 L-lysine + 16 L-proline + 11 L-histidine + 12 L-phenylalanine + 9 L-tyrosine in the cytoplasm. r_KLMA_40524_subunit_degradation, no gene assigned.
- KLMA 40526 peptide -> KLMA 40526 folding in the cytoplasm. KLMA_40526 folding into c, no gene assigned.
- KLMA 40526 folding -> KLMA 40526 misfolding in the cytoplasm. KLMA_40526 Misfolding, no gene assigned.
- KLMA 40526 misfolding -> KLMA 40526 subunit in the cytoplasm. KLMA_40526 Misfolding, no gene assigned.
- 2662 ATP + 2662 H2O + KLMA 40526 subunit -> 2662 H+ + 2662 ADP + 2662 phosphate + 131 L-glycine + 138 L-serine + 149 L-glutamate + 75 L-glutamine + 109 L-aspartate + 153 L-alanine + 90 L-asparagine + 77 L-arginine + 144 L-threonine + 11 L-cysteine + 22 L-tryptophan + 41 L-methionine + 182 L-leucine + 158 L-valine + 124 L-isoleucine + 135 L-lysine + 100 L-proline + 38 L-histidine + 103 L-phenylalanine + 69 L-tyrosine in the cytoplasm. r_KLMA_40526_subunit_degradation, no gene assigned.
- KLMA 40528 peptide -> KLMA 40528 translocate 1 in the cytoplasm. KLMA_40528 signal peptide recognition, no gene assigned.
- KLMA 40528 translocate 1 -> KLMA 40528 translocate 2 in the cytoplasm. KLMA_40528 signal peptide recognition, no gene assigned.
- 2 H2O + 2 GTP + KLMA 40528 translocate 2 -> H+ + 2 phosphate + 2 GDP + KLMA 40528 translocate 3 in the cytoplasm. Biding of KLMA_40528-SRPC-SRC to the translocator SEC61C SRCPC and SRC dissociation, no gene assigned.
- 2 H2O + 2 GTP + KLMA 40528 translocate 2 -> H+ + 2 phosphate + 2 GDP + KLMA 40528 translocate 3 in the cytoplasm. Biding of KLMA_40528-SRPC-SRC to the translocator SEC61C alternative SRCPC and SRC dissociation, no gene assigned.
- KLMA 40537 peptide -> KLMA 40537 translocate 1 in the cytoplasm. KLMA_40537_Post_translation_PSTA_sec_RAC_complex, no gene assigned.
- ATP + H2O + KLMA 40537 translocate 1 -> H+ + ADP + phosphate + KLMA 40537 translocate 2 in the cytoplasm. KLMA_40537_Post_translation_PSTA_sec_Ssa1_Ydj1_Snl1_complex, no gene assigned.
- KLMA 40537 translocate 2 -> KLMA 40537 translocate 3 in the cytoplasm. KLMA_40537_Post_translation_PSTA_sec_SEC61SEC63C_complex, no gene assigned.
- KLMA 40539 peptide -> KLMA 40539 translocate 1 in the cytoplasm. KLMA_40539_Post_translation_PSTB_sec_Sgt2_Get4_Get5_complex, no gene assigned.
- ATP + H2O + KLMA 40539 translocate 1 -> H+ + ADP + phosphate + KLMA 40539 translocate 2 in the cytoplasm. KLMA_40539_Post_translation_PSTB_sec_Get3_complex, no gene assigned.
- KLMA 40552 peptide -> KLMA 40552 folding in the cytoplasm. KLMA_40552 folding into c, no gene assigned.
- KLMA 40552 folding -> KLMA 40552 misfolding in the cytoplasm. KLMA_40552 Misfolding, no gene assigned.
- KLMA 40552 misfolding -> KLMA 40552 subunit in the cytoplasm. KLMA_40552 Misfolding, no gene assigned.
- 673 ATP + 673 H2O + KLMA 40552 subunit -> 673 H+ + 673 ADP + 673 phosphate + 38 L-glycine + 36 L-serine + 28 L-glutamate + 16 L-glutamine + 29 L-aspartate + 44 L-alanine + 22 L-asparagine + 15 L-arginine + 41 L-threonine + 8 L-cysteine + 4 L-tryptophan + 12 L-methionine + 43 L-leucine + 47 L-valine + 42 L-isoleucine + 39 L-lysine + 19 L-proline + 10 L-histidine + 12 L-phenylalanine + 14 L-tyrosine in the cytoplasm. r_KLMA_40552_subunit_degradation, no gene assigned.
- KLMA 40556 peptide -> KLMA 40556 folding in the cytoplasm. KLMA_40556 folding into c, no gene assigned.
- KLMA 40556 folding -> KLMA 40556 misfolding in the cytoplasm. KLMA_40556 Misfolding, no gene assigned.
- KLMA 40556 misfolding -> KLMA 40556 subunit in the cytoplasm. KLMA_40556 Misfolding, no gene assigned.
- 247 ATP + 247 H2O + KLMA 40556 subunit -> 247 H+ + 247 ADP + 247 phosphate + 15 L-glycine + 10 L-serine + 13 L-glutamate + 4 L-glutamine + 12 L-aspartate + 14 L-alanine + 8 L-asparagine + 9 L-arginine + 11 L-threonine + L-cysteine + 6 L-tryptophan + 6 L-methionine + 27 L-leucine + 9 L-valine + 9 L-isoleucine + 10 L-lysine + 7 L-proline + 5 L-histidine + 12 L-phenylalanine + 3 L-tyrosine in the cytoplasm. r_KLMA_40556_subunit_degradation, no gene assigned.
- KLMA 40569 peptide -> KLMA 40569 translocate 1 in the cytoplasm. KLMA_40569 signal peptide recognition, no gene assigned.
- KLMA 40569 translocate 1 -> KLMA 40569 translocate 2 in the cytoplasm. KLMA_40569 signal peptide recognition, no gene assigned.
- 2 H2O + 2 GTP + KLMA 40569 translocate 2 -> H+ + 2 phosphate + 2 GDP + KLMA 40569 translocate 3 in the cytoplasm. Biding of KLMA_40569-SRPC-SRC to the translocator SEC61C SRCPC and SRC dissociation, no gene assigned.
- 2 H2O + 2 GTP + KLMA 40569 translocate 2 -> H+ + 2 phosphate + 2 GDP + KLMA 40569 translocate 3 in the cytoplasm. Biding of KLMA_40569-SRPC-SRC to the translocator SEC61C alternative SRCPC and SRC dissociation, no gene assigned.
- KLMA 40571 peptide -> KLMA 40571 folding in the cytoplasm. KLMA_40571 folding into c, no gene assigned.
- KLMA 40571 folding -> KLMA 40571 misfolding in the cytoplasm. KLMA_40571 Misfolding, no gene assigned.
- KLMA 40571 misfolding -> KLMA 40571 subunit in the cytoplasm. KLMA_40571 Misfolding, no gene assigned.
- 243 ATP + 243 H2O + KLMA 40571 subunit -> 243 H+ + 243 ADP + 243 phosphate + 14 L-glycine + 17 L-serine + 17 L-glutamate + 2 L-glutamine + 11 L-aspartate + 12 L-alanine + 7 L-asparagine + 8 L-arginine + 15 L-threonine + L-cysteine + L-tryptophan + 5 L-methionine + 13 L-leucine + 13 L-valine + 8 L-isoleucine + 19 L-lysine + 7 L-proline + L-histidine + 12 L-phenylalanine + 5 L-tyrosine in the cytoplasm. r_KLMA_40571_subunit_degradation, no gene assigned.
- KLMA 40573 peptide -> KLMA 40573 translocate 1 in the cytoplasm. KLMA_40573_Post_translation_PSTA_sec_RAC_complex, no gene assigned.
- ATP + H2O + KLMA 40573 translocate 1 -> H+ + ADP + phosphate + KLMA 40573 translocate 2 in the cytoplasm. KLMA_40573_Post_translation_PSTA_sec_Ssa1_Ydj1_Snl1_complex, no gene assigned.
- KLMA 40573 translocate 2 -> KLMA 40573 translocate 3 in the cytoplasm. KLMA_40573_Post_translation_PSTA_sec_SEC61SEC63C_complex, no gene assigned.
- KLMA 40583 peptide -> KLMA 40583 translocate 1 in the cytoplasm. KLMA_40583 signal peptide recognition, no gene assigned.
- KLMA 40583 translocate 1 -> KLMA 40583 translocate 2 in the cytoplasm. KLMA_40583 signal peptide recognition, no gene assigned.
- 2 H2O + 2 GTP + KLMA 40583 translocate 2 -> H+ + 2 phosphate + 2 GDP + KLMA 40583 translocate 3 in the cytoplasm. Biding of KLMA_40583-SRPC-SRC to the translocator SEC61C SRCPC and SRC dissociation, no gene assigned.
- 2 H2O + 2 GTP + KLMA 40583 translocate 2 -> H+ + 2 phosphate + 2 GDP + KLMA 40583 translocate 3 in the cytoplasm. Biding of KLMA_40583-SRPC-SRC to the translocator SEC61C alternative SRCPC and SRC dissociation, no gene assigned.
- KLMA 40587 peptide -> KLMA 40587 folding in the cytoplasm. KLMA_40587 folding into c, no gene assigned.
- KLMA 40587 folding -> KLMA 40587 misfolding in the cytoplasm. KLMA_40587 Misfolding, no gene assigned.
- KLMA 40587 misfolding -> KLMA 40587 subunit in the cytoplasm. KLMA_40587 Misfolding, no gene assigned.
- 234 ATP + 234 H2O + KLMA 40587 subunit -> 234 H+ + 234 ADP + 234 phosphate + 15 L-glycine + 9 L-serine + 18 L-glutamate + 8 L-glutamine + 7 L-aspartate + 15 L-alanine + 4 L-asparagine + 6 L-arginine + 4 L-threonine + 4 L-methionine + 24 L-leucine + 9 L-valine + 12 L-isoleucine + 15 L-lysine + 10 L-proline + 2 L-histidine + 15 L-phenylalanine + 4 L-tyrosine in the cytoplasm. r_KLMA_40587_subunit_degradation, no gene assigned.
- KLMA 40592 peptide -> KLMA 40592 translocate 1 in the cytoplasm. KLMA_40592 signal peptide recognition, no gene assigned.
- KLMA 40592 translocate 1 -> KLMA 40592 translocate 2 in the cytoplasm. KLMA_40592 signal peptide recognition, no gene assigned.
- 2 H2O + 2 GTP + KLMA 40592 translocate 2 -> H+ + 2 phosphate + 2 GDP + KLMA 40592 translocate 3 in the cytoplasm. Biding of KLMA_40592-SRPC-SRC to the translocator SEC61C SRCPC and SRC dissociation, no gene assigned.
- 2 H2O + 2 GTP + KLMA 40592 translocate 2 -> H+ + 2 phosphate + 2 GDP + KLMA 40592 translocate 3 in the cytoplasm. Biding of KLMA_40592-SRPC-SRC to the translocator SEC61C alternative SRCPC and SRC dissociation, no gene assigned.
- KLMA 40627 peptide -> KLMA 40627 translocate 1 in the cytoplasm. KLMA_40627 signal peptide recognition, no gene assigned.
- KLMA 40627 translocate 1 -> KLMA 40627 translocate 2 in the cytoplasm. KLMA_40627 signal peptide recognition, no gene assigned.
- 2 H2O + 2 GTP + KLMA 40627 translocate 2 -> H+ + 2 phosphate + 2 GDP + KLMA 40627 translocate 3 in the cytoplasm. Biding of KLMA_40627-SRPC-SRC to the translocator SEC61C SRCPC and SRC dissociation, no gene assigned.
- 2 H2O + 2 GTP + KLMA 40627 translocate 2 -> H+ + 2 phosphate + 2 GDP + KLMA 40627 translocate 3 in the cytoplasm. Biding of KLMA_40627-SRPC-SRC to the translocator SEC61C alternative SRCPC and SRC dissociation, no gene assigned.
- KLMA 50001 peptide -> KLMA 50001 translocate 1 in the cytoplasm. KLMA_50001 signal peptide recognition, no gene assigned.
- KLMA 50001 translocate 1 -> KLMA 50001 translocate 2 in the cytoplasm. KLMA_50001 signal peptide recognition, no gene assigned.
- 2 H2O + 2 GTP + KLMA 50001 translocate 2 -> H+ + 2 phosphate + 2 GDP + KLMA 50001 translocate 3 in the cytoplasm. Biding of KLMA_50001-SRPC-SRC to the translocator SEC61C SRCPC and SRC dissociation, no gene assigned.
- 2 H2O + 2 GTP + KLMA 50001 translocate 2 -> H+ + 2 phosphate + 2 GDP + KLMA 50001 translocate 3 in the cytoplasm. Biding of KLMA_50001-SRPC-SRC to the translocator SEC61C alternative SRCPC and SRC dissociation, no gene assigned.
- KLMA 50016 peptide -> KLMA 50016 folding in the cytoplasm. KLMA_50016 folding into c, no gene assigned.
- KLMA 50016 folding -> KLMA 50016 misfolding in the cytoplasm. KLMA_50016 Misfolding, no gene assigned.
- KLMA 50016 misfolding -> KLMA 50016 subunit in the cytoplasm. KLMA_50016 Misfolding, no gene assigned.
- 586 ATP + 586 H2O + KLMA 50016 subunit -> 586 H+ + 586 ADP + 586 phosphate + 50 L-glycine + 23 L-serine + 31 L-glutamate + 9 L-glutamine + 25 L-aspartate + 35 L-alanine + 16 L-asparagine + 14 L-arginine + 17 L-threonine + 11 L-cysteine + 6 L-tryptophan + 14 L-methionine + 32 L-leucine + 41 L-valine + 30 L-isoleucine + 31 L-lysine + 17 L-proline + 18 L-histidine + 19 L-phenylalanine + 13 L-tyrosine in the cytoplasm. r_KLMA_50016_subunit_degradation, no gene assigned.
- KLMA 50017 peptide -> KLMA 50017 folding in the cytoplasm. KLMA_50017 folding into c, no gene assigned.
- KLMA 50017 folding -> KLMA 50017 misfolding in the cytoplasm. KLMA_50017 Misfolding, no gene assigned.
- KLMA 50017 misfolding -> KLMA 50017 subunit in the cytoplasm. KLMA_50017 Misfolding, no gene assigned.
- 496 ATP + 496 H2O + KLMA 50017 subunit -> 496 H+ + 496 ADP + 496 phosphate + 38 L-glycine + 14 L-serine + 26 L-glutamate + 11 L-glutamine + 23 L-aspartate + 26 L-alanine + 11 L-asparagine + 12 L-arginine + 27 L-threonine + 18 L-cysteine + 4 L-tryptophan + 9 L-methionine + 30 L-leucine + 27 L-valine + 26 L-isoleucine + 29 L-lysine + 19 L-proline + 10 L-histidine + 13 L-phenylalanine + 10 L-tyrosine in the cytoplasm. r_KLMA_50017_subunit_degradation, no gene assigned.
- KLMA 50019 peptide -> KLMA 50019 folding in the cytoplasm. KLMA_50019 folding into c, no gene assigned.
- KLMA 50019 folding -> KLMA 50019 misfolding in the cytoplasm. KLMA_50019 Misfolding, no gene assigned.
- KLMA 50019 misfolding -> KLMA 50019 subunit in the cytoplasm. KLMA_50019 Misfolding, no gene assigned.
- 599 ATP + 599 H2O + KLMA 50019 subunit -> 599 H+ + 599 ADP + 599 phosphate + 47 L-glycine + 33 L-serine + 35 L-glutamate + 18 L-glutamine + 17 L-aspartate + 51 L-alanine + 17 L-asparagine + 18 L-arginine + 24 L-threonine + 5 L-cysteine + 7 L-tryptophan + 9 L-methionine + 31 L-leucine + 42 L-valine + 21 L-isoleucine + 29 L-lysine + 16 L-proline + 5 L-histidine + 17 L-phenylalanine + 20 L-tyrosine in the cytoplasm. r_KLMA_50019_subunit_degradation, no gene assigned.
- KLMA 50020 peptide -> KLMA 50020 translocate 1 in the cytoplasm. KLMA_50020 signal peptide recognition, no gene assigned.
- KLMA 50020 translocate 1 -> KLMA 50020 translocate 2 in the cytoplasm. KLMA_50020 signal peptide recognition, no gene assigned.
- 2 H2O + 2 GTP + KLMA 50020 translocate 2 -> H+ + 2 phosphate + 2 GDP + KLMA 50020 translocate 3 in the cytoplasm. Biding of KLMA_50020-SRPC-SRC to the translocator SEC61C SRCPC and SRC dissociation, no gene assigned.